Cardiolipin Biosynthesis CL(i-12:0/i-24:0/i-21:0/18:2(9Z,11Z)) (SMP0054884, PW055792)

Organism: Homo sapiens
Category: Disease

Summary:
Cardiolipin (CL) is an important component of the inner mitochondrial membrane where it constitutes about 20% of the total lipid composition. It is essential for the optimal function of numerous enzymes that are involved in mitochondrial energy metabolism. (Wikipedia) Cardiolipin biosynthesis occurs mainly in the mitochondria, but there also exists an alternative synthesis route for CDP-diacylglycerol that takes place in the endoplasmic reticulum. This second route may supplement this pathway. All membrane-localized enzymes are coloured dark green in the image. First, dihydroxyacetone phosphate (or glycerone phosphate) from glycolysis is used by the cytosolic enzyme glycerol-3-phosphate dehydrogenase [NAD(+)] to synthesize sn-glycerol 3-phosphate. Second, the mitochondrial outer membrane enzyme glycerol-3-phosphate acyltransferase esterifies an acyl-group to the sn-1 position of sn-glycerol 3-phosphate to form 1-acyl-sn-glycerol 3-phosphate (lysophosphatidic acid or LPA). Third, the enzyme 1-acyl-sn-glycerol-3-phosphate acyltransferase converts LPA into phosphatidic acid (PA or 1,2-diacyl-sn-glycerol 3-phosphate) by esterifying an acyl-group to the sn-2 position of the glycerol backbone. PA is then transferred to the inner mitochondrial membrane to continue cardiolipin synthesis. Fourth, magnesium-dependent phosphatidate cytidylyltransferase catalyzes the conversion of PA into CDP-diacylglycerol. Fifth, CDP-diacylglycerol--glycerol-3-phosphate 3-phosphatidyltransferase synthesizes phosphatidylglycerophosphate (PGP). Sixth, phosphatidylglycerophosphatase and protein-tyrosine phosphatase dephosphorylates PGP to form phosphatidylglycerol (PG). Last, cardiolipin synthase catalyzes the synthesis of cardiolipin by transferring a phosphatidyl group from a second CDP-diacylglycerol to PG. It requires a divalent metal cation cofactor. Newly synthesized cardiolipins undergo remodeling, a process carried out by the enzyme tafazzin. A mutated tafazzin gene disrupts this post-synthetic remodeling and causes Barth syndrome (BTHS), an X-linked human disease (PMID: 16973164). BTHS patients seem to lack acyl specificity and consequently, many potential cardiolipin species can exist (PMID: 16226238).

Steps:
1. NADH + Dihydroxyacetone phosphate + Hydrogen Ion => NAD + Glycerol 3-phosphate; catalyst: Glycerol-3-phosphate dehydrogenase [NAD(+)], cytoplasmic (GPD1)
2. Isododecanoyl-CoA + Glycerol 3-phosphate => Coenzyme A + LPA(i-12:0/0:0); catalyst: Glycerol-3-phosphate acyltransferase 1, mitochondrial (GPAM)
3. LPA(i-12:0/0:0) + Isotetracosanoyl-CoA => Coenzyme A + PA(i-12:0/i-24:0); catalyst: 1-acyl-sn-glycerol-3-phosphate acyltransferase epsilon (AGPAT5)
4. PA(i-12:0/i-24:0) + Cytidine triphosphate => CDP-DG(i-12:0/i-24:0) + Pyrophosphate; catalyst: Phosphatidate cytidylyltransferase 2 (CDS2); EC 2.7.7.41
5. CDP-DG(i-12:0/i-24:0) + Glycerol 3-phosphate => Cytidine monophosphate + PGP(i-12:0/i-24:0); catalyst: CDP-diacylglycerol--glycerol-3-phosphate 3-phosphatidyltransferase, mitochondrial (PGS1); EC 2.7.8.5
6. Water + PGP(i-12:0/i-24:0) => PG(i-12:0/i-24:0) + Phosphate; catalyst: Phosphatidylglycerophosphatase and protein-tyrosine phosphatase 1 (PTPMT1)
7. PG(i-12:0/i-24:0) + CDP-DG(i-21:0/18:2(9Z,11Z)) => Cytidine monophosphate + CL(i-12:0/i-24:0/i-21:0/18:2(9Z,11Z)); catalyst: Cardiolipin synthase (CRLS1)

Linked pathways:
Glycolysis via Dihydroxyacetone phosphate

Proteins:
Phosphatidate cytidylyltransferase 2 (CDS2, O95674); Cardiolipin synthase (CRLS1, Q9UJA2); CDP-diacylglycerol--glycerol-3-phosphate 3-phosphatidyltransferase, mitochondrial (PGS1, Q32NB8); Glycerol-3-phosphate acyltransferase 1, mitochondrial (GPAM, Q9HCL2); Glycerol-3-phosphate dehydrogenase [NAD(+)], cytoplasmic (GPD1, P21695); Phosphatidylglycerophosphatase and protein-tyrosine phosphatase 1 (PTPMT1, Q8WUK0); 1-acyl-sn-glycerol-3-phosphate acyltransferase epsilon (AGPAT5, Q9NUQ2)

Metabolites:
CDP-DG(i-12:0/i-24:0); CDP-DG(i-21:0/18:2(9Z,11Z)); CL(i-12:0/i-24:0/i-21:0/18:2(9Z,11Z)); Coenzyme A; Cytidine monophosphate; Cytidine triphosphate; Dihydroxyacetone phosphate; Glycerol 3-phosphate; Hydrogen Ion; Isododecanoyl-CoA; Isotetracosanoyl-CoA; LPA(i-12:0/0:0); NAD; NADH; PA(i-12:0/i-24:0); PG(i-12:0/i-24:0); PGP(i-12:0/i-24:0); Phosphate; Pyrophosphate; Water

References:
PMID 16678169, PMID 21173190, PMID 22409430, PMID 18238778, PMID 16460752, PMID 24549054, PMID 7772607, PMID 14702039, PMID 17974005